cell-surface glycoconjugate-linked phosphocholine biosynthesis in an organism or community that the file does not name
Subsystem of L_lactis_NZ9000 (DriesClose/Validation-PaRMMoSaHN), a genome-scale metabolic model of an organism or community that the file does not name. It holds 3 reactions and 1 gene.

1. ATP:choline phosphotransferase (rxn00751_c0), EC 2.7.1.32
   ATP + Choline => H+ + ADP + Phosphocholine  (cytosol)
   Genes: KDHFCO_09380
   KEGG R01021; MetaNetX MNXR96702

2. CTP:choline-phosphate cytidylyltransferase (rxn01380_c0), EC 2.7.7.15
   CTP + Phosphocholine <=> PPi + CDPcholine  (cytosol)
   KEGG R01890; MetaNetX MNXR96686

3. CTP:choline-phosphate cytidylyltransferase (rxn01885_c0), EC 2.7.7.15
   CTP + 2-Trimethylaminoethylphosphonate <=> PPi + CMP-2-trimethylaminoethylphosphonate  (cytosol)
   KEGG R02590; MetaNetX MNXR107600